One subsystem of 1460650.0 (lanl/friendlyNets), a genome-scale metabolic model of Bacillus sp. JCM 19056: 3 reactions.
The model file names no subsystems; reactions are grouped by the subsystem or pathway that their identifiers have in BiGG, VMH, KEGG or MetaCyc, so a group may be only a fragment of its pathway.

1. RXN-9277, EC 1.14.13.-
   NADPH + O2 + H+ + 3-Octaprenyl-4-hydroxybenzoate → 3,4-dihydroxy-5-all-trans-octaprenylbenzoate + H2O + NADP  (cytosol)

2. 3-octaprenyl-4,5-dihydroxybenzoate methyltransferase, EC 2.1.1.114
   S-Adenosyl-L-methionine + 3,4-dihydroxy-5-all-trans-octaprenylbenzoate → S-Adenosyl-homocysteine + H+ + 3-(3,7,11,15,19,23-octamethyltetracosa-2,6,10,14,18,22-hexaenyl) -4-hydroxy-5-methoxy-benzoic acid  (cytosol)

3. RXN-9283, EC 4.1.1.-
   3-(3,7,11,15,19,23-octamethyltetracosa-2,6,10,14,18,22-hexaenyl) -4-hydroxy-5-methoxy-benzoic acid + H+ → CO2 + 2-Octaprenyl-6-methoxyphenol  (cytosol)

Subsystem: ubiquinol-8 biosynthesis (eukaryotic)